Cardiolipin Biosynthesis CL(i-12:0/a-13:0/i-14:0/a-13:0) (SMP0049590, PW050498)

Organism: Homo sapiens
Category: Disease

Reactions
1. NADH + Dihydroxyacetone phosphate + Hydrogen Ion => NAD + Glycerol 3-phosphate; enzyme: Glycerol-3-phosphate dehydrogenase [NAD(+)], cytoplasmic (GPD1)
2. Isododecanoyl-CoA + Glycerol 3-phosphate => Coenzyme A + LPA(i-12:0/0:0); enzyme: Glycerol-3-phosphate acyltransferase 1, mitochondrial (GPAM)
3. LPA(i-12:0/0:0) + Anteisotridecanoyl-CoA => Coenzyme A + PA(i-12:0/a-13:0); enzyme: 1-acyl-sn-glycerol-3-phosphate acyltransferase epsilon (AGPAT5)
4. Cytidine triphosphate + PA(i-12:0/a-13:0) => CDP-DG(i-12:0/a-13:0) + Pyrophosphate; enzyme: Phosphatidate cytidylyltransferase 2 (CDS2); EC 2.7.7.41
5. CDP-DG(i-12:0/a-13:0) + Glycerol 3-phosphate => Cytidine monophosphate + PGP(i-12:0/a-13:0); enzyme: CDP-diacylglycerol--glycerol-3-phosphate 3-phosphatidyltransferase, mitochondrial (PGS1); EC 2.7.8.5
6. Water + PGP(i-12:0/a-13:0) => PG(i-12:0/a-13:0) + Phosphate; enzyme: Phosphatidylglycerophosphatase and protein-tyrosine phosphatase 1 (PTPMT1)
7. CDP-DG(i-14:0/a-13:0) + PG(i-12:0/a-13:0) => Cytidine monophosphate + CL(i-12:0/a-13:0/i-14:0/a-13:0); enzyme: Cardiolipin synthase (CRLS1)

Linked pathways
Glycolysis via Dihydroxyacetone phosphate

Proteins
Phosphatidate cytidylyltransferase 2 (CDS2, O95674); Cardiolipin synthase (CRLS1, Q9UJA2); CDP-diacylglycerol--glycerol-3-phosphate 3-phosphatidyltransferase, mitochondrial (PGS1, Q32NB8); Glycerol-3-phosphate acyltransferase 1, mitochondrial (GPAM, Q9HCL2); Glycerol-3-phosphate dehydrogenase [NAD(+)], cytoplasmic (GPD1, P21695); Phosphatidylglycerophosphatase and protein-tyrosine phosphatase 1 (PTPMT1, Q8WUK0); 1-acyl-sn-glycerol-3-phosphate acyltransferase epsilon (AGPAT5, Q9NUQ2)

Metabolites
Anteisotridecanoyl-CoA; CDP-DG(i-12:0/a-13:0); CDP-DG(i-14:0/a-13:0); CL(i-12:0/a-13:0/i-14:0/a-13:0); Coenzyme A; Cytidine monophosphate; Cytidine triphosphate; Dihydroxyacetone phosphate; Glycerol 3-phosphate; Hydrogen Ion; Isododecanoyl-CoA; LPA(i-12:0/0:0); NAD; NADH; PA(i-12:0/a-13:0); PG(i-12:0/a-13:0); PGP(i-12:0/a-13:0); Phosphate; Pyrophosphate; Water

Description
Cardiolipin (CL) is an important component of the inner mitochondrial membrane where it constitutes about 20% of the total lipid composition. It is essential for the optimal function of numerous enzymes that are involved in mitochondrial energy metabolism. (Wikipedia) Cardiolipin biosynthesis occurs mainly in the mitochondria, but there also exists an alternative synthesis route for CDP-diacylglycerol that takes place in the endoplasmic reticulum. This second route may supplement this pathway. All membrane-localized enzymes are coloured dark green in the image. First, dihydroxyacetone phosphate (or glycerone phosphate) from glycolysis is used by the cytosolic enzyme glycerol-3-phosphate dehydrogenase [NAD(+)] to synthesize sn-glycerol 3-phosphate. Second, the mitochondrial outer membrane enzyme glycerol-3-phosphate acyltransferase esterifies an acyl-group to the sn-1 position of sn-glycerol 3-phosphate to form 1-acyl-sn-glycerol 3-phosphate (lysophosphatidic acid or LPA). Third, the enzyme 1-acyl-sn-glycerol-3-phosphate acyltransferase converts LPA into phosphatidic acid (PA or 1,2-diacyl-sn-glycerol 3-phosphate) by esterifying an acyl-group to the sn-2 position of the glycerol backbone. PA is then transferred to the inner mitochondrial membrane to continue cardiolipin synthesis. Fourth, magnesium-dependent phosphatidate cytidylyltransferase catalyzes the conversion of PA into CDP-diacylglycerol. Fifth, CDP-diacylglycerol--glycerol-3-phosphate 3-phosphatidyltransferase synthesizes phosphatidylglycerophosphate (PGP). Sixth, phosphatidylglycerophosphatase and protein-tyrosine phosphatase dephosphorylates PGP to form phosphatidylglycerol (PG). Last, cardiolipin synthase catalyzes the synthesis of cardiolipin by transferring a phosphatidyl group from a second CDP-diacylglycerol to PG. It requires a divalent metal cation cofactor. Newly synthesized cardiolipins undergo remodeling, a process carried out by the enzyme tafazzin. A mutated tafazzin gene disrupts this post-synthetic remodeling and causes Barth syndrome (BTHS), an X-linked human disease (PMID: 16973164). BTHS patients seem to lack acyl specificity and consequently, many potential cardiolipin species can exist (PMID: 16226238).

References
PMID 16678169, PMID 21173190, PMID 22409430, PMID 18238778, PMID 16460752, PMID 24549054, PMID 7772607, PMID 14702039, PMID 17974005